4_gapfilling_aucome (AuReMe/MeneVal): methylphosphonate degradation I
Organism: an organism or community that the file does not name
3 reactions and 8 genes.

1. ATP:methylphosphonate 5-triphosphoribosyltransferase
   methylphosphonate + ATP -> α-D-ribose-1-methylphosphonate-5-triphosphate + adenine  (cytosol)
   Genes: (c5102) or (c5107)

2. RXN0-6734
   S-adenosyl-L-methionine + a reduced unknown two electron carrier + α-D-ribose-1-methylphosphonate 5-phosphate -> 5-phospho-α-D-ribose 1,2-cyclic phosphate + methane + 5'-deoxyadenosine + H+ + L-methionine + an oxidized unknown electron carrier  (cytosol)
   Genes: (c5106) or (c5104) or (c5102) or (c5101) or (c5103) or (c5105) or (c5107)

3. phosphoribosyl 1,2-cyclic phosphodiesterase
   5-phospho-α-D-ribose 1,2-cyclic phosphate + H2O -> H+ + α-D-ribose 1,5-bisphosphate  (cytosol)
   Genes: c5098